One subsystem of Genome-scale model of Yarrowia lipolytica W29 (yhong075-sketch/iyali26_gem), a genome-scale metabolic model of Yarrowia lipolytica: 12 reactions and 17 genes.

- H+_p+1 + NADPH + oxygen + decane ⇌ H2O + NADP(+)_C21H28N7O17P3 + decanol in the cytoplasm. alkane oxidase (C10), encoded by COBRAProtein940 [YALI1E30815g] or YALI1_B18311g [YALI1B18311g].
- H2O + 2 NAD + decanol ⇌ 2 H+_p+1 + 2 NADH + decanal in the cytoplasm. long-chain alcohol dehydrogenase (C10) (EC 1.1.1.92, 1.1.1.1, 1.1.1.284), encoded by YALI1_F13170g [YALI1F13170g] or YALI1_D33961g [YALI1D33961g] or COBRAProtein942 [YALI0E07787g] or YALI1_A16292g [YALI1A16292g] or YALI1_E19014g [YALI1E19014g] or YALI1_D02444g [YALI1D02444g] or COBRAProtein119 [YALI1A15227g] or COBRAProtein122 [YALI1E09329g].
- H+_p+1 + NADPH + oxygen + dodecane ⇌ H2O + NADP(+)_C21H28N7O17P3 + dodecanol in the cytoplasm. alkane oxidase (C12), encoded by YALI1_B02833g [YALI1B02833g] or YALI1_B18311g [YALI1B18311g].
- H2O + 2 NAD + dodecanol ⇌ 2 H+_p+1 + 2 NADH + dodecanal in the cytoplasm. long-chain alcohol dehydrogenase (C12) (EC 1.1.1.92, 1.1.1.1, 1.1.1.284), encoded by YALI1_F13170g [YALI1F13170g] or YALI1_D33961g [YALI1D33961g] or COBRAProtein942 [YALI0E07787g] or YALI1_A16292g [YALI1A16292g] or YALI1_E19014g [YALI1E19014g] or YALI1_D02444g [YALI1D02444g] or COBRAProtein119 [YALI1A15227g] or COBRAProtein122 [YALI1E09329g].
- H+_p+1 + NADPH + oxygen + hexadecane ⇌ H2O + NADP(+)_C21H28N7O17P3 + hexadecanol in the cytoplasm. alkane oxidase (C16), encoded by YALI1_B02833g [YALI1B02833g] or YALI1_B18311g [YALI1B18311g] or YALI1_F02132g [YALI1F02132g].
- NAD + hexadecanol ⇌ H+_p+1 + NADH + hexadecanal in the cytoplasm. long-chain alcohol dehydrogenase (C16) (EC 1.1.1.92, 1.1.1.1, 1.1.1.284), encoded by YALI1_F13170g [YALI1F13170g] or YALI1_D33961g [YALI1D33961g] or COBRAProtein942 [YALI0E07787g] or YALI1_A16292g [YALI1A16292g] or YALI1_E19014g [YALI1E19014g] or YALI1_D02444g [YALI1D02444g] or COBRAProtein119 [YALI1A15227g] or COBRAProtein122 [YALI1E09329g].
- H2O + NADP(+)_C21H28N7O17P3 + hexadecanal → H+_p+1 + NADPH + palmitate in the cytoplasm. long-chain aldehyde dehydrogenase (C16) (EC 1.2.1.48, 1.1.1.1, 1.1.1.284), encoded by (YALI1_B02194g [YALI1B02194g] and YALI1_E18480g [YALI1E18480g] and COBRAProtein947 [YALI1A18062g] and YALI1_F31215g [YALI1F31215g]) or YALI1_F13170g [YALI1F13170g] or YALI1_D33961g [YALI1D33961g] or COBRAProtein942 [YALI0E07787g] or YALI1_A16292g [YALI1A16292g] or YALI1_E19014g [YALI1E19014g] or YALI1_D02444g [YALI1D02444g] or COBRAProtein119 [YALI1A15227g] or COBRAProtein122 [YALI1E09329g].
- oxygen + hexadecanol → hydrogen peroxide + hexadecanal in the cytoplasm. long-chain alcohol oxidase (C16) (EC 1.1.3.20, 1.1.3.13), encoded by YALI1_B18572g [YALI1B18572g].
- H2O + NAD + dodecanal → NADH + laurate in the cytoplasm. long-chain aldehyde dehydrogenase (C12) (EC 1.2.1.48, 1.1.1.1, 1.1.1.284), encoded by (YALI1_B02194g [YALI1B02194g] and YALI1_E18480g [YALI1E18480g] and COBRAProtein947 [YALI1A18062g] and YALI1_F31215g [YALI1F31215g]) or YALI1_F13170g [YALI1F13170g] or YALI1_D33961g [YALI1D33961g] or COBRAProtein942 [YALI0E07787g] or YALI1_A16292g [YALI1A16292g] or YALI1_E19014g [YALI1E19014g] or YALI1_D02444g [YALI1D02444g] or COBRAProtein119 [YALI1A15227g] or COBRAProtein122 [YALI1E09329g].
- oxygen + dodecanol → hydrogen peroxide + dodecanal in the cytoplasm. long-chain alcohol oxidase (C12) (EC 1.1.3.20, 1.1.3.13), encoded by YALI1_B18572g [YALI1B18572g].
- H2O + NAD + decanal → NADH + decanoate in the cytoplasm. long-chain aldehyde dehydrogenase (C10) (EC 1.2.1.48, 1.1.1.1, 1.1.1.284), encoded by (YALI1_B02194g [YALI1B02194g] and YALI1_E18480g [YALI1E18480g] and COBRAProtein947 [YALI1A18062g] and YALI1_F31215g [YALI1F31215g]) or YALI1_F13170g [YALI1F13170g] or YALI1_D33961g [YALI1D33961g] or COBRAProtein942 [YALI0E07787g] or YALI1_A16292g [YALI1A16292g] or YALI1_E19014g [YALI1E19014g] or YALI1_D02444g [YALI1D02444g] or COBRAProtein119 [YALI1A15227g] or COBRAProtein122 [YALI1E09329g].
- oxygen + decanol → hydrogen peroxide + decanal in the cytoplasm. long-chain alcohol oxidase (C10) (EC 1.1.3.20, 1.1.3.13), encoded by YALI1_B18572g [YALI1B18572g].

Subsystem: Alkane metabolism